Cardiolipin Biosynthesis CL(i-12:0/a-17:0/i-15:0/i-18:0)[rac] (SMP0420087)

Organism: Mus musculus
Category: Metabolite Pathway / Metabolic

Description:
Cardiolipin (CL) is an important component of the inner mitochondrial membrane where it constitutes about 20% of the total lipid composition. It is essential for the optimal function of numerous enzymes that are involved in mitochondrial energy metabolism (Wikipedia). Cardiolipin biosynthesis occurs mainly in the mitochondria, but there also exists an alternative synthesis route for CDP-diacylglycerol that takes place in the endoplasmic reticulum. This second route may supplement this pathway. All membrane-localized enzymes are coloured dark green in the image. First, dihydroxyacetone phosphate (or glycerone phosphate) from glycolysis is used by the cytosolic enzyme glycerol-3-phosphate dehydrogenase [NAD(+)] to synthesize sn-glycerol 3-phosphate. Second, the mitochondrial outer membrane enzyme glycerol-3-phosphate acyltransferase esterifies an acyl-group to the sn-1 position of sn-glycerol 3-phosphate to form 1-acyl-sn-glycerol 3-phosphate (lysophosphatidic acid or LPA). Third, the enzyme 1-acyl-sn-glycerol-3-phosphate acyltransferase converts LPA into phosphatidic acid (PA or 1,2-diacyl-sn-glycerol 3-phosphate) by esterifying an acyl-group to the sn-2 position of the glycerol backbone. PA is then transferred to the inner mitochondrial membrane to continue cardiolipin synthesis. Fourth, magnesium-dependent phosphatidate cytidylyltransferase catalyzes the conversion of PA into CDP-diacylglycerol. Fifth, CDP-diacylglycerol--glycerol-3-phosphate 3-phosphatidyltransferase synthesizes phosphatidylglycerophosphate (PGP). Sixth, phosphatidylglycerophosphatase and protein-tyrosine phosphatase dephosphorylates PGP to form phosphatidylglycerol (PG). Last, cardiolipin synthase catalyzes the synthesis of cardiolipin by transferring a phosphatidyl group from a second CDP-diacylglycerol to PG. It requires a divalent metal cation cofactor.

Reactions among these elements:
1. Dihydroxyacetone phosphate + NADH => Glycerol 3-phosphate + NAD; catalyst: Glycerol-3-phosphate dehydrogenase [NAD(+)], cytoplasmic (Gpd1)
2. Isododecanoyl-CoA + Glycerol 3-phosphate => Coenzyme A + LysoPA(i-12:0/0:0); catalyst: Glycerol-3-phosphate acyltransferase
3. LysoPA(i-12:0/0:0) + Anteisoheptadecanoyl-CoA => PA(i-12:0/a-17:0) + Coenzyme A; catalyst: 1-Acyl-sn-glycerol-3-phosphate acyltransferase epsilon
4. Cytidine triphosphate + PA(i-12:0/a-17:0) => Pyrophosphate + CDP-DG(i-12:0/a-17:0); catalyst: Phosphatidate cytidylyltransferase 2
5. CDP-DG(i-12:0/a-17:0) + Glycerol 3-phosphate => PGP(i-12:0/a-17:0) + Cytidine monophosphate; catalyst: CDP-diacylglycerol--glycerol-3-phosphate 3-phosphatidyltransferase, mitochondrial

Proteins:
Glycerol-3-phosphate dehydrogenase [NAD(+)], cytoplasmic (Gpd1, P13707); Glycerol-3-phosphate dehydrogenase [NAD(+)], cytoplasmic (Gpd1, Q5DTS5); 1-Acyl-sn-glycerol-3-phosphate acyltransferase epsilon (Agpat5, Q9D1E8); 1-acyl-sn-glycerol-3-phosphate acyltransferase epsilon (Agpat5, Q8CGN6); Phosphatidate cytidylyltransferase 2 (Cds2, Q99L43); Phosphatidate cytidylyltransferase 2 (Cds2, Q6NSU1); CDP-diacylglycerol--glycerol-3-phosphate 3-phosphatidyltransferase, mitochondrial (Pgs1, Q8BHF7); CDP-diacylglycerol--glycerol-3-phosphate 3-phosphatidyltransferase, mitochondrial (Pgs1, Q8R4R7); Phosphatidylglycerophosphatase and protein-tyrosine phosphatase 1 (Ptpmt1, Q66GT5); Phosphatidylglycerophosphatase and protein-tyrosine phosphatase 1 (Ptpmt1, Q9D622); Glycerol-3-phosphate acyltransferase; Cardiolipin synthase

Genes in the diagram:
Gpam, Crls1

Metabolites:
Anteisoheptadecanoyl-CoA; CDP-DG(i-12:0/a-17:0); CDP-DG(i-15:0/i-18:0); Coenzyme A; Cytidine monophosphate; Cytidine triphosphate; Dihydroxyacetone phosphate; Glycerol 3-phosphate; Hydrogen Ion; Isododecanoyl-CoA; LysoPA(i-12:0/0:0); NAD; NADH; PA(i-12:0/a-17:0); PG(16:0/16:0); PGP(i-12:0/a-17:0); Phosphate; Pyrophosphate; Water

References:
PMID 3027100, PMID 3755721, PMID 3015943, PMID 1721057, PMID 16682971, PMID 16141072